Lipopolysaccharide Biosynthesis / Recycling in Alcanivorax borkumensis SK2
Subsystem of KBase model GCF_000009365.1, a genome-scale metabolic model of Alcanivorax borkumensis SK2. It holds 10 reactions and 2 genes.
The model file names no subsystems; reactions are grouped by the subsystem or pathway that their identifiers have in BiGG, VMH, KEGG or MetaCyc, so a group may be only a fragment of its pathway.

1. LPS heptose kinase I (LPS core synthesis)
   ATP + heptosyl-heptosyl-kdo2-lipidA <=> ADP + 4 H+ + phospho-heptosyl-heptosyl-kdo2-lipidA  (cytosol)
   Genes: ABO_RS11785

2. heptosyltransferase III (LPS core synthesis)
   ADP-L-glycero-D-manno-heptose + phospho-heptosyl-heptosyl-kdo2-lipidA => ADP + heptosyl-phospho-heptosyl-heptosyl-kdo2-lipidA  (cytosol)

3. LPS heptose kinase II (LPS core synthesis)
   ATP + heptosyl-phospho-heptosyl-heptosyl-kdo2-lipidA => ADP + H+ + phospho-heptosyl-phospho-heptosyl-heptosyl-kdo2-lipidA  (cytosol)

4. 3-deoxy-D-manno-octulosonic acid transferase III (LPS core biosynthesis)
   CMP-KDO + phospho-heptosyl-phospho-heptosyl-heptosyl-kdo2-lipidA => CMP + H+ + kdo-phospho-heptosyl-phospho-heptosyl-heptosyl-kdo2-lipidA  (cytosol)

5. rhamnosyltransferase I (LPS core biosynthesis)
   4 H+ + dTDP-rhamnose + kdo-phospho-heptosyl-phospho-heptosyl-heptosyl-kdo2-lipidA => dTDP + inner core oligosaccharide lipid A  (cytosol)

6. glucosyltransferase I (LPS core synthesis)
   UDP-glucose + inner core oligosaccharide lipid A <=> UDP + 4 H+ + glucosyl-inner core oligosaccharide lipid A  (cytosol)
   Genes: ABO_RS11790

7. galactosyltransferase I (LPS core synthesis)
   UDP-glucose + glucosyl-inner core oligosaccharide lipid A => UDP + galactosyl-glucosyl-inner core oligosaccharide lipid A  (cytosol)

8. glucosyltransferase II (LPS core synthesis)
   UDP-glucose + galactosyl-glucosyl-inner core oligosaccharide lipid A => UDP + glucosyl-galactosyl-glucosyl-inner core oligosaccharide lipid A  (cytosol)

9. glucosyltransferase III (LPS core synthesis)
   UDP-glucose + glucosyl-galactosyl-glucosyl-inner core oligosaccharide lipid A => UDP + glucosyl-glucosyl-galactosyl-glucosyl-inner core oligosaccharide lipid A  (cytosol)

10. heptosyltransferase IV (LPS core synthesis)
   ADP-L-glycero-D-manno-heptose + glucosyl-glucosyl-galactosyl-glucosyl-inner core oligosaccharide lipid A => ADP + core oligosaccharide lipid A  (cytosol)